One subsystem of Path2Models BMID000000141832, a genome-scale metabolic model of Leptospira interrogans serogroup Icterohaemorrhagiae serovar Lai (strain 56601): 8 reactions and 2 genes.
The model assigns no subsystems; reactions are grouped by the KEGG pathway of their KEGG reaction, so a group may be only a fragment of its pathway. Arrows are two-way because the pipeline did not curate directions.

reaction | equation | compartment | EC | gene rule | PMID
cholest-4-en-3-one,NADH:oxygen oxidoreductase (26-hydroxylating) | H2O + 3-oxocholest-4-en-26-ol + NAD(+) <=> H(+) + NADH(2-) + dioxygen + cholest-4-en-3-one | intracellular | 1.14.13.141 | - | -
Cholesterol:oxygen oxidoreductase | cholesterol + dioxygen <=> hydrogen peroxide + cholest-4-en-3-one | intracellular | 1.1.3.6 | MetaCyc_GJBB_3170_MONOMER or MetaCyc_GJBB_3178_MONOMER | -
androsta-1,4-diene-3,17-dione,NADH:oxygen oxidoreductase (9alpha-hydroxylating) | H2O + 9alpha-hydroxyandrosta-1,4-diene-3,17-dione + NAD(+) <=> H(+) + NADH(2-) + androsta-1,4-diene-3,17-dione + dioxygen | intracellular | 1.14.13.142 | - | -
androstenedione:acceptor Delta1-oxidoreductase | androstenedione + an oxidized electron acceptor <=> AH2 + androsta-1,4-diene-3,17-dione | intracellular | 1.3.99.4 | - | -
3,4-Dihydroxy-9,10-secoandrosta-1,3,5(10)-triene-9,17-dione:oxygen 4,5-oxidoreductase (decyclizing) | H(+) + 3-Hydroxy-5,9,17-trioxo-4,5:9,10-disecoandrosta-1(10),2-dien-4-oate <=> 3,4-dihydroxy-9,10-secoandrosta-1,3,5(10)-triene-9,17-dione + dioxygen | intracellular | 1.13.11.25 | - | -
3-hydroxy-9,10-secoandrosta-1,3,5(10)-triene-9,17-dione,FMNH2:oxygen oxidoreductase | H(+) + H2O + 3,4-dihydroxy-9,10-secoandrosta-1,3,5(10)-triene-9,17-dione + flavin mononucleotide <=> FMNH2 + dioxygen + 3-hydroxy-9,10-secoandrosta-1,3,5(10)-triene-9,17-dione | intracellular | 1.14.14.12 | - | -
R09885 | 3-hydroxy-9,10-secoandrosta-1,3,5(10)-triene-9,17-dione <=> 9alpha-hydroxyandrosta-1,4-diene-3,17-dione | intracellular | - | - | -
4,5:9,10-diseco-3-hydroxy-5,9,17-trioxoandrosta-1(10),2-diene-4-oate hydrolase ( (2Z,4Z)-2-hydroxyhexa-2,4-dienoate-forming) | H2O + 3-Hydroxy-5,9,17-trioxo-4,5:9,10-disecoandrosta-1(10),2-dien-4-oate <=> H(+) + 2-Hydroxy-cis-hex-2,4-dienoate + 9,17-dioxo-1,2,3,4,10,19-hexanorandrostan-5-oate | intracellular | 3.7.1.17 | - | -

Genes: MetaCyc_GJBB_3170_MONOMER, MetaCyc_GJBB_3178_MONOMER

Subsystem: Steroid degradation